Fructose and mannose metabolism in Escherichia coli O157 H7 str LSU 61
Subsystem of AGORA2 Escherichia coli O157 H7 str LSU 61, a genome-scale metabolic model of Escherichia coli O157 H7 str LSU 61, version 2.01. It holds 17 reactions and 17 genes.

reaction | equation | compartment | EC | gene rule | PMID
FBA2: D-Fructose 1-Phosphate D-Glyceraldehyde-3-Phosphate-Lyase | D-Fructose 1-phosphate <=> Dihydroxyacetone phosphate + D-Glyceraldehyde | cytosol | 4.1.2.13 | ECOSU61_RS15550 or ECOSU61_RS28970 | -
FCLPA: L-fuculose 1-phosphate aldolase | L-Fuculose 1-phosphate <=> Dihydroxyacetone phosphate + (S)-lactaldehyde | cytosol | 4.1.2.17 | ECOSU61_RS16125 | -
RMPA: Rhamnulose-1-phosphate aldolase | L-Rhamnulose 1-phosphate <=> Dihydroxyacetone phosphate + (S)-lactaldehyde | cytosol | 4.1.2.19 | ECOSU61_RS10245 | -
FCI: L-fucose isomerase | L-fucose <=> L-fuculose | cytosol | 5.3.1.25 | ECOSU61_RS16115 | -
FCLK: L-fuculokinase | ATP + L-fuculose => ADP + L-Fuculose 1-phosphate + H+ | cytosol | 2.7.1.51 | ECOSU61_RS16110 | -
HEX4: Hexokinase (D-Mannose:ATP) | ATP + D-Mannose => ADP + H+ + D-Mannose 6-phosphate | cytosol | 2.7.1.1, 2.7.1.7 | - | -
MAN6PI: Mannose-6-Phosphate Isomerase | D-Mannose 6-phosphate <=> D-Fructose 6-phosphate | cytosol | 5.3.1.8 | ECOSU61_RS19905 or ECOSU61_RS22390 | -
M1PD: mannitol-1-phosphate 5-dehydrogenase | D-Mannitol 1-phosphate + NAD+ <=> D-Fructose 6-phosphate + H+ + NADH | cytosol | 1.1.1.17 | ECOSU61_RS11990 | -
SBTPD: sorbitol-6-phosphate dehydrogenase | NAD+ + D-Sorbitol 6-phosphate <=> D-Fructose 6-phosphate + H+ + NADH | cytosol | 1.1.1.140 | ECOSU61_RS09580 or ECOSU61_RS16595 | -
MAN1PT2: Mannose-1-Phosphate Guanylyltransferase (GDP) | GDP + H+ + D-Mannose 1-phosphate => GDP-alpha-D-mannose(2-) + phosphate | cytosol | 2.7.7.22 | ECOSU61_RS19905 | -
GMAND: GDP-D-Mannose Dehydratase | GDP-alpha-D-mannose(2-) => GDP-4-dehydro-6-deoxy-alpha-D-mannose(2-) + H2O | cytosol | 4.2.1.47 | ECOSU61_RS19885 | -
GFUCS: GDP-L-Fucose Synthase | GDP-4-dehydro-6-deoxy-alpha-D-mannose(2-) + H+ + NADPH => GDP-L-fucose(2-) + NADP+ | cytosol | 1.1.1.271 | ECOSU61_RS19890 | -
MANA4: Alpha-galactosidase (EC 3.2.1.22) | H2O + mannotriose (beta-1,4) <=> D-Galactose + Melibiose | cytosol | 3.2.1.22 | ECOSU61_RS09070 | -
RMI: L-rhamnose isomerase | L-Rhamnose <=> L-Rhamnulose | cytosol | 5.3.1.14 | ECOSU61_RS10240 | -
SRBL1PR: L-sorbose 1-phosphate reductase | NADPH + L-Sorbose 1-phosphate <=> NADP+ + D-Sorbitol 6-phosphate | cytosol | 1.1.1.- | ECOSU61_RS09605 | -
XYLI2: xylose isomerase | D-glucose <=> D-Fructose | cytosol | 5.3.1.5 | ECOSU61_RS12135 | -
HEX7: Hexokinase (D-Fructose:ATP) | ATP + D-Fructose => ADP + D-Fructose 6-phosphate + H+ | cytosol | 2.7.1.1, 2.7.1.4 | - | -